One subsystem of P.putidaF1_draft.xml (federatedcloud/DouglasMetabolicModels), a genome-scale metabolic model of an organism or community that the file does not name: 4 reactions and 6 genes.

reaction | equation | compartment | EC | gene rule | PMID
Glycolate oxidase | Glycolate + O2 -> Glyoxylate + Hydrogen peroxide | cytosol | 1.1.3.15 | Pput_2018 and Pput_2017 and Pput_2016 | -
glyoxalate carboligase | 2 Glyoxylate + H -> 2 Hydroxy 3 oxopropanoate + CO2 | cytosol | 4.1.1.47 | Pput_1572 | -
hydroxypyruvate isomerase | Hydroxypyruvate <-> 2 Hydroxy 3 oxopropanoate | cytosol | 5.3.1.22 | Pput_1571 | -
tartronate semialdehyde reductase | 2 Hydroxy 3 oxopropanoate + H + Nicotinamide adenine dinucleotide reduced <-> R Glycerate + NAD+ | cytosol | 1.1.1.60 | Pput_1570 | -

Subsystem: Glycolate metabolism